One subsystem of EMBL GEMs Photobacterium leiognathi ATCC 25521, a genome-scale metabolic model of Photobacterium leiognathi ATCC 25521: 126 reactions and 74 genes.
The model file names no subsystems; reactions are grouped by the subsystem or pathway that their identifiers have in BiGG, VMH, KEGG or MetaCyc, so a group may be only a fragment of its pathway.

1. 2',3'-cyclic-nucleotide phosphodiesterase (UMP) (periplasm), EC 3.1.4.16
   2',3'-Cyclic UMP + H2O -> 3'-UMP + H+  (periplasm)
   Genes: WP_045064916.1

2. 3'-nucleotidase (UMP) (periplasm), EC 3.1.3.6
   3'-UMP + H2O -> Phosphate + Uridine  (periplasm)
   Genes: WP_045064916.1

3. 2',3'-cyclic-nucleotide phosphodiesterase (CMP) (periplasm), EC 3.1.4.16
   2',3'-Cyclic CMP + H2O -> 3'-cmp + H+  (periplasm)
   Genes: WP_045064916.1

4. 3'-nucleotidase (CMP) (periplasm), EC 3.1.3.6
   3'-cmp + H2O -> Cytidine + Phosphate  (periplasm)
   Genes: WP_045064916.1

5. 2',3'-cyclic-nucleotide phosphodiesterase (AMP) (periplasm), EC 3.1.4.16
   2',3'-Cyclic AMP + H2O -> 3'-AMP + H+  (periplasm)
   Genes: WP_045064916.1

6. 3'-nucleotidase (AMP) (periplasm), EC 3.1.3.6
   3'-AMP + H2O -> Adenosine + Phosphate  (periplasm)
   Genes: WP_045064916.1

7. 2',3'-cyclic-nucleotide phosphodiesterase (GMP) (periplasm), EC 3.1.4.16
   2',3'-Cyclic GMP + H2O -> 3'-GMP + H+  (periplasm)
   Genes: WP_045064916.1

8. 3'-nucleotidase (GMP) (periplasm), EC 3.1.3.6
   3'-GMP + H2O -> Guanosine + Phosphate  (periplasm)
   Genes: WP_045064916.1

9. Adenylate kinase, EC 2.7.4.3
   AMP + ATP <-> 2 ADP  (cytosol)
   Genes: WP_008986522.1

10. Adentylate kinase (GTP), EC 2.7.4.4
   AMP + GTP <-> ADP + GDP  (cytosol)
   Genes: WP_008986522.1

11. Adenylate cyclase, EC 4.6.1.1
   ATP -> CAMP + Diphosphate  (cytosol)
   Genes: WP_023931291.1 or WP_045064276.1 or WP_045065945.1

12. 3',5'-cyclic-nucleotide phosphodiesterase, EC 3.1.4.53
   CAMP + H2O -> AMP + H+  (cytosol)
   Genes: WP_045062525.1 or WP_045063118.1 or WP_045063566.1 or WP_045064567.1

13. Ap4A synthetase, EC 2.7.7
   2 ATP + H+ -> P1,P4-Bis(5'-adenosyl) tetraphosphate + Diphosphate  (cytosol)
   Genes: WP_008988451.1

14. Ap4A hydrolase, EC 3.6.1.41
   P1,P4-Bis(5'-adenosyl) tetraphosphate + H2O -> 2 ADP + 2 H+  (cytosol)
   Genes: WP_045063514.1

15. ATP amine hydrolysis (spontaneous), EC 3.5.4.18
   ATP + H+ + H2O -> ITP + Ammonium  (cytosol)
   Genes: none (spontaneous)

16. Adentylate kinase (ITP)
   AMP + ITP <-> ADP + IDP  (cytosol)
   Genes: WP_008986522.1

17. Nucleoside-triphosphatase (ITP), EC 3.6.1.5
   H2O + ITP -> H+ + IDP + Phosphate  (cytosol)
   Genes: WP_045065595.1 or WP_045066406.1

18. Nucleoside triphosphate pyrophosphorylase (itp), EC 3.6.1.8
   H2O + ITP -> H+ + IMP + Diphosphate  (cytosol)
   Genes: WP_045064316.1

19. 5'-nucleotidase (IMP), EC 3.1.3.5
   H2O + IMP -> Inosine + Phosphate  (cytosol)
   Genes: WP_045064370.1 or WP_045065611.1

20. Insosine kinase, EC 2.7.1.73
   ATP + Inosine -> ADP + H+ + IMP  (cytosol)
   Genes: WP_045065985.1

21. Purine-nucleoside phosphorylase (Inosine), EC 2.4.2.15
   Inosine + Phosphate <-> Hypoxanthine + Alpha-D-Ribose 1-phosphate  (cytosol)
   Genes: WP_045064054.1

22. Hypoxanthine phosphoribosyltransferase (Hypoxanthine), EC 2.4.2.8
   Hypoxanthine + 5-Phospho-alpha-D-ribose 1-diphosphate -> IMP + Diphosphate  (cytosol)
   Genes: WP_008986382.1 or WP_045063150.1

23. Purine-nucleoside phosphorylase (Deoxyinosine), EC 2.4.2.4
   Deoxyinosine + Phosphate <-> 2-Deoxy-D-ribose 1-phosphate + Hypoxanthine  (cytosol)
   Genes: WP_045064054.1

24. Deoxyuridine phosphorylase, EC 2.4.2.4
   Deoxyuridine + Phosphate <-> 2-Deoxy-D-ribose 1-phosphate + Uracil  (cytosol)
   Genes: WP_045064051.1 or WP_045064054.1

25. Purine-nucleoside phosphorylase (Deoxyadenosine), EC 2.4.2.1
   Deoxyadenosine + Phosphate <-> 2-Deoxy-D-ribose 1-phosphate + Adenine  (cytosol)
   Genes: WP_045064054.1

26. Purine-nucleoside phosphorylase (Deoxyguanosine), EC 2.4.2.4
   Deoxyguanosine + Phosphate <-> 2-Deoxy-D-ribose 1-phosphate + Guanine  (cytosol)
   Genes: WP_045064054.1

27. Thymidine phosphorylase, EC 2.4.2.4
   Phosphate + Thymidine <-> 2-Deoxy-D-ribose 1-phosphate + Thymine  (cytosol)
   Genes: WP_045064051.1

28. Guanine phosphoribosyltransferase, EC 2.4.2.8
   Guanine + 5-Phospho-alpha-D-ribose 1-diphosphate -> GMP + Diphosphate  (cytosol)
   Genes: WP_008986382.1 or WP_045063150.1

29. Guanylate kinase (GMP:ATP), EC 2.7.4.8
   ATP + GMP <-> ADP + GDP  (cytosol)
   Genes: WP_008988189.1

30. 5'-nucleotidase (GMP), EC 3.1.3.5
   GMP + H2O -> Guanosine + Phosphate  (cytosol)
   Genes: WP_045062290.1 or WP_045064370.1 or WP_045065611.1

31. Guanosine kinase, EC 2.7.1.73
   ATP + Guanosine -> ADP + GMP + H+  (cytosol)
   Genes: WP_045065985.1

32. Purine-nucleoside phosphorylase (Guanosine), EC 2.4.2.15
   Guanosine + Phosphate <-> Guanine + Alpha-D-Ribose 1-phosphate  (cytosol)
   Genes: WP_045064054.1

33. Purine-nucleoside phosphorylase (Adenosine), EC 2.4.2.1
   Adenosine + Phosphate <-> Adenine + Alpha-D-Ribose 1-phosphate  (cytosol)
   Genes: WP_045064054.1

34. Adenine phosphoribosyltransferase, EC 2.4.2.8
   Adenine + 5-Phospho-alpha-D-ribose 1-diphosphate -> AMP + Diphosphate  (cytosol)
   Genes: WP_008986515.1

35. Purine-nucleoside phosphorylase (Xanthosine), EC 2.4.2.1
   Phosphate + Xanthosine <-> Alpha-D-Ribose 1-phosphate + Xanthine  (cytosol)
   Genes: WP_045064054.1

36. Pyrimidine-nucleoside phosphorylase (uracil), EC 2.4.2.3
   Phosphate + Uridine <-> Alpha-D-Ribose 1-phosphate + Uracil  (cytosol)
   Genes: WP_008987464.1

37. Uracil phosphoribosyltransferase, EC 2.4.2.9
   5-Phospho-alpha-D-ribose 1-diphosphate + Uracil -> Diphosphate + UMP  (cytosol)
   Genes: WP_008986273.1

38. 5'-nucleotidase (UMP), EC 3.1.3.5
   H2O + UMP -> Phosphate + Uridine  (cytosol)
   Genes: WP_023934753.1 or WP_045062290.1 or WP_045064370.1 or WP_045065611.1

39. Uridine kinase (GTP:Uridine), EC 2.7.1.48
   GTP + Uridine -> GDP + H+ + UMP  (cytosol)
   Genes: WP_008987508.1

40. UMP kinase, EC 2.7.4.4
   ATP + UMP <-> ADP + UDP  (cytosol)
   Genes: WP_008986230.1 or WP_045062994.1

41. Xanthine phosphoribosyltransferase, EC 2.4.2.8
   5-Phospho-alpha-D-ribose 1-diphosphate + Xanthine -> Diphosphate + Xanthosine 5'-phosphate  (cytosol)
   Genes: WP_008986382.1

42. 5'-nucleotidase (XMP), EC 3.1.3.5
   H2O + Xanthosine 5'-phosphate -> Phosphate + Xanthosine  (cytosol)
   Genes: WP_045062290.1 or WP_045064370.1 or WP_045065611.1

43. Cytosine deaminase, EC 3.5.4.1
   Cytosine + H+ + H2O -> Ammonium + Uracil  (cytosol)

44. Cytidylate kinase (CMP), EC 2.7.4.25
   ATP + CMP <-> ADP + CDP  (cytosol)
   Genes: WP_045062994.1

45. Nucleoside-diphosphate kinase (ATP:CDP), EC 2.7.4.6
   ATP + CDP <-> ADP + CTP  (cytosol)
   Genes: WP_008986522.1 or WP_008987744.1

46. Nucleoside-triphosphatase (CTP), EC 3.6.1.5
   CTP + H2O -> CDP + H+ + Phosphate  (cytosol)
   Genes: WP_045065595.1

47. Ribonucleoside-diphosphate reductase (CDP), EC 1.17.4.1
   CDP + Reduced thioredoxin -> DCDP + H2O + Oxidized thioredoxin  (cytosol)
   Genes: WP_008988261.1 or WP_045064793.1 or (WP_023932814.1 and WP_023932816.1) or (WP_008988261.1 and WP_023932814.1 and WP_023932816.1) or (WP_023932814.1 and WP_023932816.1 and WP_045064793.1)

48. Cytidylate kinase (dCMP), EC 2.7.4.25
   ATP + DCMP <-> ADP + DCDP  (cytosol)
   Genes: WP_045062994.1

49. Nucleoside-diphosphate kinase (ATP:dCDP), EC 2.7.4.6
   ATP + DCDP <-> ADP + DCTP  (cytosol)
   Genes: WP_008986522.1 or WP_008987744.1

50. DCTP deaminase, EC 3.5.4.13
   DCTP + H+ + H2O -> DUTP + Ammonium  (cytosol)
   Genes: WP_008987507.1

51. DUTP diphosphatase, EC 3.6.1.23
   DUTP + H2O -> DUMP + H+ + Diphosphate  (cytosol)
   Genes: WP_008988184.1

52. 5'-nucleotidase (dUMP), EC 3.1.3.89
   DUMP + H2O -> Deoxyuridine + Phosphate  (cytosol)
   Genes: WP_023934753.1 or WP_045062290.1 or WP_045062583.1 or WP_045064370.1 or WP_045065611.1

53. Deoxyuridine kinase (ATP:Deoxyuridine), EC 2.7.1.21
   ATP + Deoxyuridine -> ADP + DUMP + H+  (cytosol)
   Genes: WP_023932960.1

54. Thymidylate synthase, EC 2.1.1.45
   DUMP + 5,10-Methylenetetrahydrofolate -> 7,8-Dihydrofolate + DTMP  (cytosol)
   Genes: WP_045064012.1

55. DTMP kinase, EC 2.7.4.9
   ATP + DTMP <-> ADP + DTDP  (cytosol)
   Genes: WP_045065416.1

56. Nucleoside-diphosphate kinase (ATP:dTDP), EC 2.7.4.6
   ATP + DTDP <-> ADP + DTTP  (cytosol)
   Genes: WP_008986522.1 or WP_008987744.1

57. Nucleoside triphosphate pyrophosphorylase (dttp), EC 3.6.1.19
   DTTP + H2O -> DTMP + H+ + Diphosphate  (cytosol)
   Genes: WP_045064363.1

58. 5'-nucleotidase (dTMP), EC 3.1.3.89
   DTMP + H2O -> Phosphate + Thymidine  (cytosol)
   Genes: WP_023934753.1 or WP_045062290.1 or WP_045062583.1 or WP_045064370.1 or WP_045065611.1

59. Thymidine kinase (ATP:thymidine), EC 2.7.1.21
   ATP + Thymidine -> ADP + DTMP + H+  (cytosol)
   Genes: WP_023932960.1

60. Uridylate kinase (dUMP), EC 2.7.4.9
   ATP + DUMP <-> ADP + DUDP  (cytosol)
   Genes: WP_008986230.1

61. Nucleoside-diphosphate kinase (ATP:dUDP), EC 2.7.4.6
   ATP + DUDP <-> ADP + DUTP  (cytosol)
   Genes: WP_008986522.1 or WP_008987744.1

62. Nucleoside triphosphate pyrophosphorylase (dctp), EC 3.6.1.65
   DCTP + H2O -> DCMP + H+ + Diphosphate  (cytosol)
   Genes: WP_045062600.1 or WP_045064363.1

63. 5'-nucleotidase (dCMP), EC 3.1.3.89
   DCMP + H2O -> Deoxycytidine + Phosphate  (cytosol)
   Genes: WP_045062290.1 or WP_045062583.1 or WP_045064370.1 or WP_045065611.1

64. Deoxycytidine deaminase, EC 3.5.4.5
   Deoxycytidine + H+ + H2O -> Deoxyuridine + Ammonium  (cytosol)
   Genes: WP_045062792.1

65. Nucleoside triphosphate pyrophosphorylase (ctp), EC 3.6.1.8
   CTP + H2O -> CMP + H+ + Diphosphate  (cytosol)
   Genes: WP_045062600.1 or WP_045064363.1

66. Ribonucleoside triphosphate reductase  CTP, EC 1.17.4.2
   CTP + Reduced thioredoxin -> DCTP + H2O + Oxidized thioredoxin  (cytosol)
   Genes: WP_045064570.1

67. Ribonucleoside-triphosphate reductase (CTP) (flavodoxin)
   CTP + Flavodoxin (reduced) - obsolete -> DCTP + H2O + Flavodoxin (oxidized) - obsolete  (cytosol)
   Genes: (WP_008986535.1 and WP_045064570.1) or (WP_023931003.1 and WP_045064570.1) or (WP_008986535.1 and WP_045063310.1 and WP_045064568.1 and WP_045064570.1) or (WP_023931003.1 and WP_045063310.1 and WP_045064568.1 and WP_045064570.1)

68. Ribonucleoside-triphosphate reductase (CTP) (flavodoxin)
   CTP + 2 Flavodoxin reduced + 2 H+ -> DCTP + 2 Flavodoxin semi oxidized + H2O  (cytosol)
   Genes: (WP_008986535.1 and WP_045064570.1) or (WP_023931003.1 and WP_045064570.1) or (WP_008986535.1 and WP_045063310.1 and WP_045064568.1 and WP_045064570.1) or (WP_023931003.1 and WP_045063310.1 and WP_045064568.1 and WP_045064570.1)

69. Diguanylate cyclase
   2 GTP -> 2 Diphosphate + Cyclic diguanosine monophosphate  (cytosol)
   Genes: WP_023933384.1 or WP_023933622.1 or WP_043128726.1 or WP_045062325.1 or WP_045062750.1 or WP_045062913.1 or WP_045063315.1 or WP_045063739.1 or WP_045064040.1 or WP_045064571.1 or WP_045064989.1 or WP_045065500.1 or WP_045065507.1 or WP_045065578.1 or WP_045065858.1 or WP_045066176.1 or WP_052679864.1 or WP_052679917.1

70. GTP amine hydrolysis (spontaneous)
   GTP + H+ + H2O -> Ammonium + XTP  (cytosol)
   Genes: none (spontaneous)

71. Nucleoside triphosphate pyrophosphorylase (xtp), EC 3.6.1.66
   H2O + XTP -> H+ + Diphosphate + Xanthosine 5'-phosphate  (cytosol)
   Genes: WP_045064316.1

72. Guanylate cyclase, EC 4.6.1.2
   GTP -> 3',5'-Cyclic GMP + Diphosphate  (cytosol)
   Genes: WP_045065945.1

73. 3',5'-cyclic-nucleotide phosphodiesterase, EC 3.1.4.35
   3',5'-Cyclic GMP + H2O -> GMP + H+  (cytosol)
   Genes: WP_045062525.1 or WP_045063118.1 or WP_045063566.1

74. Linear diguanylate phosphodiesterase
   H2O + 5-Phosphoguanylyl(3->5)guanosine -> 2 GMP + H+  (cytosol)

75. Malonic semialdehyde reductase, EC 1.1.1.298
   H+ + Malonate semialdehyde + NADPH -> 3-Hydroxypropanoate + NADP+  (cytosol)
   Genes: WP_045065346.1

76. Nucleoside-diphosphate kinase (ATP:GDP), EC 2.7.4.6
   ATP + GDP <-> ADP + GTP  (cytosol)
   Genes: WP_008986522.1 or WP_008987744.1

77. Nucleoside-diphosphate kinase (ATP:UDP), EC 2.7.4.6
   ATP + UDP <-> ADP + UTP  (cytosol)
   Genes: WP_008986522.1 or WP_008987744.1

78. Nucleoside triphosphate pyrophosphorylase (utp), EC 3.6.1.8
   H2O + UTP -> H+ + Diphosphate + UMP  (cytosol)
   Genes: WP_045064363.1

79. Ribonucleoside triphosphate reductase  UTP, EC 1.17.4.2
   Reduced thioredoxin + UTP -> DUTP + H2O + Oxidized thioredoxin  (cytosol)
   Genes: WP_045064570.1

80. Ribonucleoside-triphosphate reductase (UTP) (flavodoxin)
   UTP + Flavodoxin (reduced) - obsolete -> DUTP + H2O + Flavodoxin (oxidized) - obsolete  (cytosol)
   Genes: (WP_008986535.1 and WP_045064570.1) or (WP_023931003.1 and WP_045064570.1) or (WP_008986535.1 and WP_045063310.1 and WP_045064568.1 and WP_045064570.1) or (WP_023931003.1 and WP_045063310.1 and WP_045064568.1 and WP_045064570.1)

81. Ribonucleoside-triphosphate reductase (UTP) (flavodoxin)
   2 Flavodoxin reduced + 2 H+ + UTP -> DUTP + 2 Flavodoxin semi oxidized + H2O  (cytosol)
   Genes: (WP_008986535.1 and WP_045064570.1) or (WP_023931003.1 and WP_045064570.1) or (WP_008986535.1 and WP_045063310.1 and WP_045064568.1 and WP_045064570.1) or (WP_023931003.1 and WP_045063310.1 and WP_045064568.1 and WP_045064570.1)

82. Nicotinate-nucleotide adenylyltransferase, EC 2.7.7.18
   ATP + H+ + Nicotinate D-ribonucleotide <-> Deamino-NAD+ + Diphosphate  (cytosol)
   Genes: WP_023934309.1

83. 5'-nucleotidase (XMP), EC 3.1.3.5
   H2O + Xanthosine 5'-phosphate -> Phosphate + Xanthosine  (periplasm)
   Genes: WP_045065067.1 or WP_045065611.1

84. 5'-nucleotidase (IMP), EC 3.1.3.5
   H2O + IMP -> Inosine + Phosphate  (periplasm)
   Genes: WP_045065067.1 or WP_045065611.1

85. 5'-nucleotidase (dIMP) (periplasm)
   DIMP + H2O -> Deoxyinosine + Phosphate  (periplasm)
   Genes: WP_045065067.1 or WP_045065611.1

86. 5'-nucleotidase (dUMP), EC 3.1.3.89
   DUMP + H2O -> Deoxyuridine + Phosphate  (periplasm)
   Genes: WP_045065067.1 or WP_045065611.1

87. 5'-nucleotidase (UMP), EC 3.1.3.5
   H2O + UMP -> Phosphate + Uridine  (periplasm)
   Genes: WP_045065067.1 or WP_045065611.1

88. 5'-nucleotidase (dCMP), EC 3.1.3.89
   DCMP + H2O -> Deoxycytidine + Phosphate  (periplasm)
   Genes: WP_045065067.1 or WP_045065611.1

89. 5'-nucleotidase (CMP), EC 3.1.3.91
   CMP + H2O -> Cytidine + Phosphate  (cytosol)
   Genes: WP_045062290.1 or WP_045064370.1 or WP_045065611.1

90. Cytidine deaminase, EC 3.5.4.5
   Cytidine + H+ + H2O -> Ammonium + Uridine  (cytosol)
   Genes: WP_045062792.1

91. Cytidine kinase (GTP), EC 2.7.1.48
   Cytidine + GTP -> CMP + GDP + H+  (cytosol)
   Genes: WP_008987508.1

92. 5'-nucleotidase (CMP), EC 3.1.3.91
   CMP + H2O -> Cytidine + Phosphate  (periplasm)
   Genes: WP_045065067.1 or WP_045065611.1

93. 5'-nucleotidase (dTMP), EC 3.1.3.89
   DTMP + H2O -> Phosphate + Thymidine  (periplasm)
   Genes: WP_045065067.1 or WP_045065611.1

94. 5'-nucleotidase (dAMP), EC 3.1.3.89
   DAMP + H2O -> Deoxyadenosine + Phosphate  (periplasm)
   Genes: WP_045065067.1 or WP_045065611.1

95. 5'-nucleotidase (AMP), EC 3.1.3.5
   AMP + H2O -> Adenosine + Phosphate  (cytosol)
   Genes: WP_045062290.1 or WP_045064370.1 or WP_045065611.1

96. Adenosine deaminase, EC 3.5.4.4
   Adenosine + H+ + H2O -> Inosine + Ammonium  (cytosol)
   Genes: WP_023931325.1

97. Adenosine kinase, EC 2.7.1.74
   Adenosine + ATP -> ADP + AMP + H+  (cytosol)
   Genes: WP_008986522.1

98. 5'-nucleotidase (AMP), EC 3.1.3.5
   AMP + H2O -> Adenosine + Phosphate  (periplasm)
   Genes: WP_045065067.1 or WP_045065611.1

99. 5'-nucleotidase (dGMP), EC 3.1.3.89
   DGMP + H2O -> Deoxyguanosine + Phosphate  (periplasm)
   Genes: WP_045065067.1 or WP_045065611.1

100. 5'-nucleotidase (GMP), EC 3.1.3.5
   GMP + H2O -> Guanosine + Phosphate  (periplasm)
   Genes: WP_045065067.1 or WP_045065611.1

101. Nucleoside-triphosphatase (GTP), EC 3.6.5.6
   GTP + H2O -> GDP + H+ + Phosphate  (cytosol)
   Genes: WP_045065595.1

102. Nucleoside triphosphate pyrophosphorylase (gtp), EC 3.6.1.8
   GTP + H2O -> GMP + H+ + Diphosphate  (cytosol)
   Genes: WP_045063165.1 or WP_045064363.1

103. Nucleoside triphosphate pyrophosphorylase (atp), EC 3.6.1.8
   ATP + H2O -> AMP + H+ + Diphosphate  (cytosol)
   Genes: WP_045064363.1

104. Nucleoside triphosphate tripolyhydrolase
   GTP + H2O -> Guanosine + Inorganic triphosphate  (cytosol)
   Genes: WP_008987654.1

105. Ribonucleoside-diphosphate reductase (ADP), EC 1.17.4.1
   ADP + Reduced thioredoxin -> DADP + H2O + Oxidized thioredoxin  (cytosol)
   Genes: WP_008988261.1 or WP_045064793.1 or (WP_023932814.1 and WP_023932816.1) or (WP_008988261.1 and WP_023932814.1 and WP_023932816.1) or (WP_023932814.1 and WP_023932816.1 and WP_045064793.1)

106. Deoxyadenylate kinase, EC 2.7.4.3
   ATP + DAMP <-> ADP + DADP  (cytosol)
   Genes: WP_008986522.1 or WP_045063550.1

107. Nucleoside-diphosphate kinase (ATP:dADP), EC 2.7.4.6
   ATP + DADP <-> ADP + DATP  (cytosol)
   Genes: WP_008986522.1 or WP_008987744.1

108. DATP amine hydrolysis (spontaneous)
   DATP + H+ + H2O -> DITP + Ammonium  (cytosol)
   Genes: none (spontaneous)

109. Nucleoside triphosphate pyrophosphorylase (ditp), EC 3.6.1.66
   DITP + H2O -> DIMP + H+ + Diphosphate  (cytosol)
   Genes: WP_045064316.1

110. 5'-nucleotidase (dIMP)
   DIMP + H2O -> Deoxyinosine + Phosphate  (cytosol)
   Genes: WP_045062583.1 or WP_045064370.1

111. Nucleoside triphosphate pyrophosphorylase (datp), EC 3.6.1.19
   DATP + H2O -> DAMP + H+ + Diphosphate  (cytosol)
   Genes: WP_045064363.1

112. 5'-nucleotidase (dAMP), EC 3.1.3.89
   DAMP + H2O -> Deoxyadenosine + Phosphate  (cytosol)
   Genes: WP_045062290.1 or WP_045062583.1 or WP_045064370.1 or WP_045065611.1

113. Deoxyadenosine deaminase, EC 3.5.4.4
   Deoxyadenosine + H+ + H2O -> Deoxyinosine + Ammonium  (cytosol)
   Genes: WP_023931325.1

114. Ribonucleoside-diphosphate reductase (GDP), EC 1.17.4.1
   GDP + Reduced thioredoxin -> DGDP + H2O + Oxidized thioredoxin  (cytosol)
   Genes: WP_008988261.1 or WP_045064793.1 or (WP_023932814.1 and WP_023932816.1) or (WP_008988261.1 and WP_023932814.1 and WP_023932816.1) or (WP_023932814.1 and WP_023932816.1 and WP_045064793.1)

115. Deoxyguanylate kinase (dGMP:ATP), EC 2.7.4.8
   ATP + DGMP <-> ADP + DGDP  (cytosol)
   Genes: WP_008988189.1

116. Nucleoside-diphosphate kinase (ATP:dGDP), EC 2.7.4.6
   ATP + DGDP <-> ADP + DGTP  (cytosol)
   Genes: WP_008986522.1 or WP_008987744.1

117. Nucleoside triphosphate pyrophosphorylase (dgtp), EC 3.6.1.19
   DGTP + H2O -> DGMP + H+ + Diphosphate  (cytosol)
   Genes: WP_045063165.1 or WP_045064363.1

118. 5'-nucleotidase (dGMP), EC 3.1.3.89
   DGMP + H2O -> Deoxyguanosine + Phosphate  (cytosol)
   Genes: WP_045062290.1 or WP_045062583.1 or WP_045064370.1 or WP_045065611.1

119. Nucleoside triphosphate tripolyhydrolase, EC 3.1.5.1
   DGTP + H2O -> Deoxyguanosine + Inorganic triphosphate  (cytosol)
   Genes: WP_008987654.1

120. Ribonucleoside-diphosphate reductase (UDP), EC 1.17.4.1
   Reduced thioredoxin + UDP -> DUDP + H2O + Oxidized thioredoxin  (cytosol)
   Genes: WP_008988261.1 or WP_045064793.1 or (WP_023932814.1 and WP_023932816.1) or (WP_008988261.1 and WP_023932814.1 and WP_023932816.1) or (WP_023932814.1 and WP_023932816.1 and WP_045064793.1)

121. Ribonucleoside triphosphate reductase  ATP, EC 1.17.4.2
   ATP + Reduced thioredoxin -> DATP + H2O + Oxidized thioredoxin  (cytosol)
   Genes: WP_045064570.1

122. Ribonucleoside-triphosphate reductase (ATP) (flavodoxin)
   ATP + Flavodoxin (reduced) - obsolete -> DATP + H2O + Flavodoxin (oxidized) - obsolete  (cytosol)
   Genes: (WP_008986535.1 and WP_045064570.1) or (WP_023931003.1 and WP_045064570.1) or (WP_008986535.1 and WP_045063310.1 and WP_045064568.1 and WP_045064570.1) or (WP_023931003.1 and WP_045063310.1 and WP_045064568.1 and WP_045064570.1)

123. Ribonucleoside-triphosphate reductase (ATP) (flavodoxin)
   ATP + 2 Flavodoxin reduced + 2 H+ -> DATP + 2 Flavodoxin semi oxidized + H2O  (cytosol)
   Genes: (WP_008986535.1 and WP_045064570.1) or (WP_023931003.1 and WP_045064570.1) or (WP_008986535.1 and WP_045063310.1 and WP_045064568.1 and WP_045064570.1) or (WP_023931003.1 and WP_045063310.1 and WP_045064568.1 and WP_045064570.1)

124. Ribonucleoside triphosphate reductase  GTP, EC 1.17.4.2
   GTP + Reduced thioredoxin -> DGTP + H2O + Oxidized thioredoxin  (cytosol)
   Genes: WP_045064570.1

125. Ribonucleoside-triphosphate reductase (GTP) (flavodoxin)
   GTP + Flavodoxin (reduced) - obsolete -> DGTP + H2O + Flavodoxin (oxidized) - obsolete  (cytosol)
   Genes: (WP_008986535.1 and WP_045064570.1) or (WP_023931003.1 and WP_045064570.1) or (WP_008986535.1 and WP_045063310.1 and WP_045064568.1 and WP_045064570.1) or (WP_023931003.1 and WP_045063310.1 and WP_045064568.1 and WP_045064570.1)

126. Ribonucleoside-triphosphate reductase (GTP) (flavodoxin)
   2 Flavodoxin reduced + GTP + 2 H+ -> DGTP + 2 Flavodoxin semi oxidized + H2O  (cytosol)
   Genes: (WP_008986535.1 and WP_045064570.1) or (WP_023931003.1 and WP_045064570.1) or (WP_008986535.1 and WP_045063310.1 and WP_045064568.1 and WP_045064570.1) or (WP_023931003.1 and WP_045063310.1 and WP_045064568.1 and WP_045064570.1)

Subsystem: Nucleotide Salvage Pathway